Path2Models BMID000000140625: Carbon fixation in photosynthetic organisms
Organism: Mycoplasma pneumoniae (strain ATCC 29342 / M129)
13 reactions and 16 genes.
The model assigns no subsystems; reactions are grouped by the KEGG pathway of their KEGG reaction, so a group may be only a fragment of its pathway. Arrows are two-way because the pipeline did not curate directions.

reaction | equation | compartment | EC | gene rule | PMID
D-fructose-1,6-bisphosphate D-glyceraldehyde-3-phosphate-lyase (glycerone-phosphate-forming) | D-fructofuranose 1,6-bisphosphate(4-) <-> D-glyceraldehyde 3-phosphate + glycerone phosphate | intracellular | 4.1.2.13 | MPN025 or MetaCyc_GJ6Z_27_MONOMER | -
D-glyceraldehyde-3-phosphate aldose-ketose-isomerase | glycerone phosphate <-> D-glyceraldehyde 3-phosphate | intracellular | 5.3.1.1 | MPN629 or MetaCyc_GJ6Z_675_MONOMER | -
Sedoheptulose-7-phosphate:D-glyceraldehyde-3-phosphate glycolaldehyde transferase | sedoheptulose 7-phosphate(2-) + D-glyceraldehyde 3-phosphate <-> D-xylulose 5-phosphate(2-) + D-ribose 5-phosphate | intracellular | 2.2.1.1 | MPN082 or MetaCyc_GJ6Z_85_MONOMER | -
D-ribose-5-phosphate aldose-ketose-isomerase | D-ribulose 5-phosphate(2-) <-> D-ribose 5-phosphate | intracellular | 5.3.1.20, 5.3.1.6 | MPN595 or MetaCyc_GJ6Z_641_MONOMER | -
D-Ribulose-5-phosphate 3-epimerase | D-xylulose 5-phosphate(2-) <-> D-ribulose 5-phosphate(2-) | intracellular | 5.1.3.1 | MPN251 or MetaCyc_GJ6Z_258_MONOMER | -
D-Fructose 6-phosphate:D-glyceraldehyde-3-phosphate glycolaldehyde transferase | D-xylulose 5-phosphate(2-) + D-erythrose 4-phosphate(2-) <-> D-glyceraldehyde 3-phosphate + beta-D-fructofuranose 6-phosphate(2-) | intracellular | 2.2.1.1 | MPN082 or MetaCyc_GJ6Z_85_MONOMER | -
D-glyceraldehyde-3-phosphate:NADP+ oxidoreductase (phosphorylating) | H(+) + 3-phosphonato-D-glyceroyl phosphate(4-) + NADPH <-> NADP(+) + D-glyceraldehyde 3-phosphate + phosphate | intracellular | 1.2.1.13, 1.2.1.59 | MetaCyc_GJ6Z_459_MONOMER | -
D-glyceraldehyde-3-phosphate:NAD+ oxidoreductase (phosphorylating) | H(+) + NADH(2-) + 3-phosphonato-D-glyceroyl phosphate(4-) <-> D-glyceraldehyde 3-phosphate + NAD(+) + phosphate | intracellular | 1.2.1.12, 1.2.1.13, 1.2.1.59 | - | -
(S)-malate:NAD+ oxidoreductase (decarboxylating) | NAD(+) + (S)-malate <-> NADH(2-) + CO(2) + pyruvate | intracellular | 1.1.1.38, 1.1.1.39, 1.1.1.40, 4.1.1.3 | MetaCyc_GJ6Z_673_MONOMER | -
(S)-malate:NAD+ oxidoreductase | H(+) + NADH(2-) + oxaloacetate <-> NAD(+) + (S)-malate | intracellular | 1.1.1.299, 1.1.1.37, 1.1.1.38 | MetaCyc_GJ6Z_720_MONOMER | -
D-Fructose-1,6-bisphosphate 1-phosphohydrolase | H2O + D-fructofuranose 1,6-bisphosphate(4-) <-> beta-D-fructofuranose 6-phosphate(2-) + phosphate | intracellular | 3.1.3.11 | MPN302 | -
Sedoheptulose 1,7-bisphosphate D-glyceraldehyde-3-phosphate-lyase | D-erythrose 4-phosphate(2-) + glycerone phosphate <-> sedoheptulose 1,7-bisphosphate(4-) | intracellular | 4.1.2.-, 4.1.2.13 | MPN025 | -
ATP:3-phospho-D-glycerate 1-phosphotransferase | 3-phosphonato-D-glyceroyl phosphate(4-) + ADP <-> 3-phospho-D-glycerate + ATP | intracellular | 2.7.2.3 | MPN429 or MetaCyc_GJ6Z_458_MONOMER | -

Genes: MPN025, MetaCyc_GJ6Z_27_MONOMER, MPN629, MetaCyc_GJ6Z_675_MONOMER, MPN429, MetaCyc_GJ6Z_458_MONOMER, MPN082, MetaCyc_GJ6Z_85_MONOMER, MPN595, MetaCyc_GJ6Z_641_MONOMER, MPN251, MetaCyc_GJ6Z_258_MONOMER, MPN302, MetaCyc_GJ6Z_673_MONOMER, MetaCyc_GJ6Z_459_MONOMER, MetaCyc_GJ6Z_720_MONOMER